One subsystem of SRR9275007.asm1 (Gibbons-Lab/2021_microbiome_course_data), a genome-scale metabolic model of an organism or community that the file does not name: 3 reactions and 2 genes.
The model file names no subsystems; reactions are grouped by the subsystem or pathway that their identifiers have in BiGG, VMH, KEGG or MetaCyc, so a group may be only a fragment of its pathway.

reaction | equation | compartment | EC | gene rule | PMID
UDP-N-acetylglucosamine diphosphorylase | N-Acetyl-D-glucosamine 1-phosphate + UTP + H+ -> Diphosphate + UDP-N-acetyl-D-glucosamine | cytosol | - | k141_46_188 | -
UDP-N-acetylglucosamine 1-carboxyvinyltransferase | Phosphoenolpyruvate + UDP-N-acetyl-D-glucosamine -> Phosphate + UDP-N-acetyl-3-O-(1-carboxyvinyl)-D-glucosamine | cytosol | - | k141_11_21 | -
UDP-N-acetylglucosamine-N-acetylmuramyl-(pentapeptide)pyrophosphoryl-undecaprenol N-acetylglucosamine transferase | Undecaprenyl-diphospho-N-acetylmuramoyl-L-alanyl-gamma-D-glutamyl-L-lysyl-D-alanyl-D-alanine + UDP-N-acetyl-D-glucosamine <-> Undecaprenyl-diphospho-N-acetylmuramoyl-(N-acetylglucosamine)-L-alanyl-gamma-D-glutamyl-L-lysyl-D-alanyl-D-alanine + UDP + H+ | cytosol | - | - | -

Subsystem: Cell Wall/Membrane/Envelope Metabolism